Fatty acid synthesis in Campylobacter jejuni subsp jejuni 53161
Subsystem of AGORA2 Campylobacter jejuni subsp jejuni 53161, a genome-scale metabolic model of Campylobacter jejuni subsp jejuni 53161, version 2.01. It holds 99 reactions and 7 genes.

1. 2-methylpropionyl-ACPmalonyl-[acyl-carrier-protein] C-acyltransferase (decarboxylating), EC 2.3.1.41
   2-methylpropionyl-ACP,isobutyryl-ACP + H+ + Malonyl-[acyl-carrier protein] → 4-methyl-3-oxo-pentanoyl-ACP + acyl carrier protein + CO2  (cytosol)
   Genes: (CJE14_RS05525 or CJE14_RS07380) and CJE14_RS06555

2. 4-methyl-3-oxo-pentanoyl-ACPNADP+ oxidoreductase, EC 1.1.1.100
   4-methyl-3-oxo-pentanoyl-ACP + H+ + NADPH ⇌ 4-methyl-3-hydroxy-pentanoyl-ACP + NADP+  (cytosol)
   Genes: CJE14_RS00750 or CJE14_RS06525

3. 3-methylbutanoyl-ACPmalonyl-[acyl-carrier-protein] C-acyltransferase (decarboxylating), EC 2.3.1.41
   3-methylbutanoyl-ACP,isovaleryl-ACP + H+ + Malonyl-[acyl-carrier protein] → 5-methyl-3-oxo-hexanoyl-ACP + acyl carrier protein + CO2  (cytosol)
   Genes: (CJE14_RS07380 or CJE14_RS05525) and CJE14_RS06555

4. 5-methyl-3-oxo-hexanoyl-ACPNADP+ oxidoreductase, EC 1.1.1.100
   5-methyl-3-oxo-hexanoyl-ACP + H+ + NADPH ⇌ 5-methyl-3-hydroxy-hexanoyl-ACP + NADP+  (cytosol)
   Genes: CJE14_RS00750 or CJE14_RS06525

5. 5-methyl-3-hydroxy-hexanoyl-ACP hydro-lyase, EC 4.2.1.59
   5-methyl-3-hydroxy-hexanoyl-ACP → 5-methyl-trans-hex-2-enoyl-ACP + H2O  (cytosol)

6. 5-methyl-trans-hex-2-enoyl-ACPNAD+ oxidoreductase (A-specific), EC 1.3.1.9
   5-methyl-trans-hex-2-enoyl-ACP + H+ + NADH → 5-methyl-hexanoyl-ACP + NAD+  (cytosol)
   Genes: CJE14_RS06965

7. 5-methyl-hexanoyl-ACPmalonyl-[acyl-carrier-protein] C-acyltransferase (decarboxylating), EC 2.3.1.41
   5-methyl-hexanoyl-ACP + H+ + Malonyl-[acyl-carrier protein] → 7-methyl-3-oxo-octanoyl-ACP + acyl carrier protein + CO2  (cytosol)
   Genes: CJE14_RS06555 and (CJE14_RS05525 or CJE14_RS07380)

8. 7-methyl-3-oxo-octanoyl-ACPNADP+ oxidoreductase, EC 1.1.1.100
   7-methyl-3-oxo-octanoyl-ACP + H+ + NADPH ⇌ 7-methyl-3-hydroxy-octanoyl-ACP + NADP+  (cytosol)
   Genes: CJE14_RS06525 or CJE14_RS00750

9. 7-methyl-3-hydroxy-octanoyl-ACP hydro-lyase, EC 4.2.1.59
   7-methyl-3-hydroxy-octanoyl-ACP → 7-methyl-trans-oct-2-enoyl-ACP + H2O  (cytosol)

10. 7-methyl-trans-oct-2-enoyl-ACPNAD+ oxidoreductase (A-specific), EC 1.3.1.9
   7-methyl-trans-oct-2-enoyl-ACP + H+ + NADH → 7-methyl-octanoyl-ACP + NAD+  (cytosol)
   Genes: CJE14_RS06965

11. 7-methyl-octanoyl-ACPmalonyl-[acyl-carrier-protein] C-acyltransferase (decarboxylating), EC 2.3.1.41
   7-methyl-octanoyl-ACP + H+ + Malonyl-[acyl-carrier protein] → 9-methyl-3-oxo-decanoyl-ACP + acyl carrier protein + CO2  (cytosol)
   Genes: (CJE14_RS07380 or CJE14_RS05525) and CJE14_RS06555

12. 9-methyl-3-oxo-decanoyl-ACPNADP+ oxidoreductase, EC 1.1.1.100
   9-methyl-3-oxo-decanoyl-ACP + H+ + NADPH ⇌ 9-methyl-3-hydroxy-decanoyl-ACP + NADP+  (cytosol)
   Genes: CJE14_RS06525 or CJE14_RS00750

13. 9-methyl-3-hydroxy-decanoyl-ACP hydro-lyase, EC 4.2.1.59
   9-methyl-3-hydroxy-decanoyl-ACP → 9-methyl-trans-dec-2-enoyl-ACP + H2O  (cytosol)

14. 9-methyl-trans-dec-2-enoyl-ACPNAD+ oxidoreductase (A-specific), EC 1.3.1.9
   9-methyl-trans-dec-2-enoyl-ACP + H+ + NADH → 9-methyl-decanoyl-ACP + NAD+  (cytosol)
   Genes: CJE14_RS06965

15. 9-methyl-decanoyl-ACPmalonyl-[acyl-carrier-protein] C-acyltransferase (decarboxylating), EC 2.3.1.41
   9-methyl-decanoyl-ACP + H+ + Malonyl-[acyl-carrier protein] → 11-methyl-3-oxo-dodecanoyl-ACP + acyl carrier protein + CO2  (cytosol)
   Genes: CJE14_RS06555 and (CJE14_RS05525 or CJE14_RS07380)

16. 11-methyl-3-oxo-dodecanoyl-ACPNADP+ oxidoreductase, EC 1.1.1.100
   11-methyl-3-oxo-dodecanoyl-ACP + H+ + NADPH ⇌ 11-methyl-3-hydroxy-dodecanoyl-ACP + NADP+  (cytosol)
   Genes: CJE14_RS06525 or CJE14_RS00750

17. 11-methyl-3-hydroxy-dodecanoyl-ACP hydro-lyase, EC 4.2.1.59
   11-methyl-3-hydroxy-dodecanoyl-ACP → 11-methyl-trans-dodec-2-enoyl-ACP + H2O  (cytosol)

18. 11-methyl-trans-dodec-2-enoyl-ACPNAD+ oxidoreductase (A-specific), EC 1.3.1.9
   11-methyl-trans-dodec-2-enoyl-ACP + H+ + NADH → 11-methyl-dodecanoyl-ACP + NAD+  (cytosol)
   Genes: CJE14_RS06965

19. 11-methyl-dodecanoyl-ACPmalonyl-[acyl-carrier-protein] C-acyltransferase (decarboxylating), EC 2.3.1.41
   11-methyl-dodecanoyl-ACP + H+ + Malonyl-[acyl-carrier protein] → 13-methyl-3-oxo-tetra-decanoyl-ACP + acyl carrier protein + CO2  (cytosol)
   Genes: CJE14_RS06555 and (CJE14_RS05525 or CJE14_RS07380)

20. 13-methyl-3-oxo-tetra-decanoyl-ACPNADP+ oxidoreductase, EC 1.1.1.100
   13-methyl-3-oxo-tetra-decanoyl-ACP + H+ + NADPH ⇌ 13-methyl-3-hydroxy-tetra-decanoyl-ACP + NADP+  (cytosol)
   Genes: CJE14_RS00750 or CJE14_RS06525

21. 13-methyl-3-hydroxy-tetra-decanoyl-ACP hydro-lyase, EC 4.2.1.59
   13-methyl-3-hydroxy-tetra-decanoyl-ACP → 13-methyl-trans-tetra-dec-2-enoyl-ACP + H2O  (cytosol)

22. 13-methyl-trans-tetra-dec-2-enoyl-ACPNAD+ oxidoreductase (A-specific), EC 1.3.1.9
   13-methyl-trans-tetra-dec-2-enoyl-ACP + H+ + NADH → 13-methyl-tetra-decanoyl-ACP + NAD+  (cytosol)
   Genes: CJE14_RS06965

23. 13-methyl-tetra-decanoyl-ACPmalonyl-[acyl-carrier-protein] C-acyltransferase (decarboxylating), EC 2.3.1.41
   13-methyl-tetra-decanoyl-ACP + H+ + Malonyl-[acyl-carrier protein] → 15-methyl-3-oxo-hexa-decanoyl-ACP + acyl carrier protein + CO2  (cytosol)
   Genes: CJE14_RS06555 and (CJE14_RS07380 or CJE14_RS05525)

24. 15-methyl-3-oxo-hexa-decanoyl-ACPNADP+ oxidoreductase, EC 1.1.1.100
   15-methyl-3-oxo-hexa-decanoyl-ACP + H+ + NADPH ⇌ 15-methyl-3-hydroxy-hexa-decanoyl-ACP + NADP+  (cytosol)
   Genes: CJE14_RS00750 or CJE14_RS06525

25. 15-methyl-3-hydroxy-hexa-decanoyl-ACP hydro-lyase, EC 4.2.1.59
   15-methyl-3-hydroxy-hexa-decanoyl-ACP → 15-methyl-trans-hexa-dec-2-enoyl-ACP + H2O  (cytosol)

26. 15-methyl-trans-hexa-dec-2-enoyl-ACPNAD+ oxidoreductase (A-specific), EC 1.3.1.9
   15-methyl-trans-hexa-dec-2-enoyl-ACP + H+ + NADH → 15-methyl-hexa-decanoyl-ACP + NAD+  (cytosol)
   Genes: CJE14_RS06965

27. 4-methyl-3-oxo-hexanoyl-ACPmalonyl-[acyl-carrier-protein] C-acyltransferase (decarboxylating), EC 2.3.1.41
   2-methylbutanoyl-ACP,2-methylbutyryl-ACP + H+ + Malonyl-[acyl-carrier protein] → 4-methyl-3-oxo-hexanoyl-ACP + acyl carrier protein + CO2  (cytosol)
   Genes: CJE14_RS06555 and (CJE14_RS07380 or CJE14_RS05525)

28. 4-methyl-3-oxo-hexanoyl-ACPNADP+ oxidoreductase, EC 1.1.1.100
   4-methyl-3-oxo-hexanoyl-ACP + H+ + NADPH ⇌ 4-methyl-3-hydroxy-hexanoyl-ACP + NADP+  (cytosol)
   Genes: CJE14_RS06525 or CJE14_RS00750

29. 4-methyl-3-hydroxy-hexanoyl-ACP hydro-lyase, EC 4.2.1.59
   4-methyl-3-hydroxy-hexanoyl-ACP → 4-methyl-trans-hex-2-enoyl-ACP + H2O  (cytosol)

30. 4-methyl-trans-hex-2-enoyl-ACPNAD+ oxidoreductase (A-specific), EC 1.3.1.9
   4-methyl-trans-hex-2-enoyl-ACP + H+ + NADH → 4-methyl-hexanoyl-ACP + NAD+  (cytosol)
   Genes: CJE14_RS06965

31. 4-methyl-hexanoyl-ACPmalonyl-[acyl-carrier-protein] C-acyltransferase (decarboxylating), EC 2.3.1.41
   4-methyl-hexanoyl-ACP + H+ + Malonyl-[acyl-carrier protein] → 6-methyl-3-oxo-octanoyl-ACP + acyl carrier protein + CO2  (cytosol)
   Genes: (CJE14_RS07380 or CJE14_RS05525) and CJE14_RS06555

32. 6-methyl-3-oxo-octanoyl-ACPNADP+ oxidoreductase, EC 1.1.1.100
   6-methyl-3-oxo-octanoyl-ACP + H+ + NADPH ⇌ 6-methyl-3-hydroxy-octanoyl-ACP + NADP+  (cytosol)
   Genes: CJE14_RS06525 or CJE14_RS00750

33. 6-methyl-3-hydroxy-octanoyl-ACP hydro-lyase, EC 4.2.1.59
   6-methyl-3-hydroxy-octanoyl-ACP → 6-methyl-trans-oct-2-enoyl-ACP + H2O  (cytosol)

34. 6-methyl-trans-oct-2-enoyl-ACPNAD+ oxidoreductase (A-specific), EC 1.3.1.9
   6-methyl-trans-oct-2-enoyl-ACP + H+ + NADH → 6-methyl-octanoyl-ACP + NAD+  (cytosol)
   Genes: CJE14_RS06965

35. 6-methyl-octanoyl-ACPmalonyl-[acyl-carrier-protein] C-acyltransferase (decarboxylating), EC 2.3.1.41
   6-methyl-octanoyl-ACP + H+ + Malonyl-[acyl-carrier protein] → 8-methyl-3-oxo-decanoyl-ACP + acyl carrier protein + CO2  (cytosol)
   Genes: CJE14_RS06555 and (CJE14_RS05525 or CJE14_RS07380)

36. 8-methyl-3-oxo-decanoyl-ACPNADP+ oxidoreductase, EC 1.1.1.100
   8-methyl-3-oxo-decanoyl-ACP + H+ + NADPH ⇌ 8-methyl-3-hydroxy-decanoyl-ACP + NADP+  (cytosol)
   Genes: CJE14_RS06525 or CJE14_RS00750

37. 8-methyl-3-hydroxy-decanoyl-ACP hydro-lyase, EC 4.2.1.59
   8-methyl-3-hydroxy-decanoyl-ACP → 8-methyl-trans-dec-2-enoyl-ACP + H2O  (cytosol)

38. 8-methyl-trans-dec-2-enoyl-ACPNAD+ oxidoreductase (A-specific), EC 1.3.1.9
   8-methyl-trans-dec-2-enoyl-ACP + H+ + NADH → 8-methyl-decanoyl-ACP + NAD+  (cytosol)
   Genes: CJE14_RS06965

39. 8-methyl-decanoyl-ACPmalonyl-[acyl-carrier-protein] C-acyltransferase (decarboxylating), EC 2.3.1.41
   8-methyl-decanoyl-ACP + H+ + Malonyl-[acyl-carrier protein] → 10-methyl-3-oxo-dodecanoyl-ACP + acyl carrier protein + CO2  (cytosol)
   Genes: (CJE14_RS05525 or CJE14_RS07380) and CJE14_RS06555

40. 10-methyl-3-oxo-dodecanoyl-ACPNADP+ oxidoreductase, EC 1.1.1.100
   10-methyl-3-oxo-dodecanoyl-ACP + H+ + NADPH ⇌ 10-methyl-3-hydroxy-dodecanoyl-ACP + NADP+  (cytosol)
   Genes: CJE14_RS06525 or CJE14_RS00750

41. 10-methyl-3-hydroxy-dodecanoyl-ACP hydro-lyase, EC 4.2.1.59
   10-methyl-3-hydroxy-dodecanoyl-ACP → 10-methyl-trans-dodec-2-enoyl-ACP + H2O  (cytosol)

42. 10-methyl-trans-dodec-2-enoyl-ACPNAD+ oxidoreductase (A-specific), EC 1.3.1.9
   10-methyl-trans-dodec-2-enoyl-ACP + H+ + NADH → 10-methyl-dodecanoyl-ACP + NAD+  (cytosol)
   Genes: CJE14_RS06965

43. 10-methyl-dodecanoyl-ACPmalonyl-[acyl-carrier-protein] C-acyltransferase (decarboxylating), EC 2.3.1.41
   10-methyl-dodecanoyl-ACP + H+ + Malonyl-[acyl-carrier protein] → 12-methyl-3-oxo-tetra-decanoyl-ACP + acyl carrier protein + CO2  (cytosol)
   Genes: (CJE14_RS07380 or CJE14_RS05525) and CJE14_RS06555

44. 12-methyl-3-oxo-tetra-decanoyl-ACPNADP+ oxidoreductase, EC 1.1.1.100
   12-methyl-3-oxo-tetra-decanoyl-ACP + H+ + NADPH ⇌ 12-methyl-3-hydroxy-tetra-decanoyl-ACP + NADP+  (cytosol)
   Genes: CJE14_RS00750 or CJE14_RS06525

45. 12-methyl-3-hydroxy-tetra-decanoyl-ACP hydro-lyase, EC 4.2.1.59
   12-methyl-3-hydroxy-tetra-decanoyl-ACP → 12-methyl-trans-tetra-dec-2-enoyl-ACP + H2O  (cytosol)

46. 12-methyl-trans-tetra-dec-2-enoyl-ACPNAD+ oxidoreductase (A-specific), EC 1.3.1.9
   12-methyl-trans-tetra-dec-2-enoyl-ACP + H+ + NADH → 12-methyl-tetra-decanoyl-ACP + NAD+  (cytosol)
   Genes: CJE14_RS06965

47. 12-methyl-tetra-decanoyl-ACPmalonyl-[acyl-carrier-protein] C-acyltransferase (decarboxylating), EC 2.3.1.41
   12-methyl-tetra-decanoyl-ACP + H+ + Malonyl-[acyl-carrier protein] → 14-methyl-3-oxo-hexa-decanoyl-ACP + acyl carrier protein + CO2  (cytosol)
   Genes: CJE14_RS06555 and (CJE14_RS07380 or CJE14_RS05525)

48. 14-methyl-3-oxo-hexa-decanoyl-ACPNADP+ oxidoreductase, EC 1.1.1.100
   14-methyl-3-oxo-hexa-decanoyl-ACP + H+ + NADPH ⇌ 14-methyl-3-hydroxy-hexa-decanoyl-ACP + NADP+  (cytosol)
   Genes: CJE14_RS06525 or CJE14_RS00750

49. 14-methyl-3-hydroxy-hexa-decanoyl-ACP hydro-lyase, EC 4.2.1.59
   14-methyl-3-hydroxy-hexa-decanoyl-ACP → 14-methyl-trans-hexa-dec-2-enoyl-ACP + H2O  (cytosol)

50. 14-methyl-trans-hexa-dec-2-enoyl-ACPNAD+ oxidoreductase (A-specific), EC 1.3.1.9
   14-methyl-trans-hexa-dec-2-enoyl-ACP + H+ + NADH → 14-methyl-hexa-decanoyl-ACP + NAD+  (cytosol)
   Genes: CJE14_RS06965

51. 10-methyl-trans-undec-2-enoyl-ACPNAD+ oxidoreductase (A-specific), EC 1.3.1.9
   10-methyl-trans-undec-2-enoyl-ACP + H+ + NADH → 10-methyl-undecanoyl-ACP + NAD+  (cytosol)
   Genes: CJE14_RS06965

52. 10-methyl-undecanoyl-ACPmalonyl-[acyl-carrier-protein] C-acyltransferase (decarboxylating), EC 2.3.1.41
   10-methyl-undecanoyl-ACP + H+ + Malonyl-[acyl-carrier protein] → 12-methyl-3-oxo-tridecanoyl-ACP + acyl carrier protein + CO2  (cytosol)
   Genes: CJE14_RS06555 and (CJE14_RS05525 or CJE14_RS07380)

53. 12-methyl-3-oxo-tridecanoyl-ACPNADP+ oxidoreductase, EC 1.1.1.100
   12-methyl-3-oxo-tridecanoyl-ACP + H+ + NADPH ⇌ 12-methyl-3-hydroxy-tridecanoyl-ACP + NADP+  (cytosol)
   Genes: CJE14_RS06525 or CJE14_RS00750

54. 12-methyl-trans-tridec-2-enoyl-ACPNAD+ oxidoreductase (A-specific), EC 1.3.1.9
   12-methyl-trans-tridec-2-enoyl-ACP + H+ + NADH → 12-methyl-tridecanoyl-ACP + NAD+  (cytosol)
   Genes: CJE14_RS06965

55. 12-methyl-tridecanoyl-ACPmalonyl-[acyl-carrier-protein] C-acyltransferase (decarboxylating), EC 2.3.1.41
   12-methyl-tridecanoyl-ACP + H+ + Malonyl-[acyl-carrier protein] → 14-methyl-3-oxo-pentadecanoyl-ACP + acyl carrier protein + CO2  (cytosol)
   Genes: (CJE14_RS05525 or CJE14_RS07380) and CJE14_RS06555

56. 14-methyl-3-oxo-pentadecanoyl-ACPNADP+ oxidoreductase, EC 1.1.1.100
   14-methyl-3-oxo-pentadecanoyl-ACP + H+ + NADPH ⇌ 14-methyl-3-hydroxy-pentadecanoyl-ACP + NADP+  (cytosol)
   Genes: CJE14_RS00750 or CJE14_RS06525

57. 14-methyl-trans-pentadec-2-enoyl-ACPNAD+ oxidoreductase (A-specific), EC 1.3.1.9
   14-methyl-trans-pentadec-2-enoyl-ACP + H+ + NADH → 14-methyl-pentadecanoyl-ACP + NAD+  (cytosol)
   Genes: CJE14_RS06965

58. 4-methyl-trans-pent-2-enoyl-ACPNAD+ oxidoreductase (A-specific), EC 1.3.1.9
   4-methyl-trans-pent-2-enoyl-ACP + H+ + NADH → 4-methyl-pentanoyl-ACP + NAD+  (cytosol)
   Genes: CJE14_RS06965

59. 4-methyl-pentanoyl-ACPmalonyl-[acyl-carrier-protein] C-acyltransferase (decarboxylating), EC 2.3.1.41
   4-methyl-pentanoyl-ACP + H+ + Malonyl-[acyl-carrier protein] → 6-methyl-3-oxo-heptanoyl-ACP + acyl carrier protein + CO2  (cytosol)
   Genes: (CJE14_RS07380 or CJE14_RS05525) and CJE14_RS06555

60. 6-methyl-3-oxo-heptanoyl-ACPNADP+ oxidoreductase, EC 1.1.1.100
   6-methyl-3-oxo-heptanoyl-ACP + H+ + NADPH ⇌ 6-methyl-3-hydroxy-heptanoyl-ACP + NADP+  (cytosol)
   Genes: CJE14_RS06525 or CJE14_RS00750

61. 6-methyl-trans-hept-2-enoyl-ACPNAD+ oxidoreductase (A-specific), EC 1.3.1.9
   6-methyl-trans-hept-2-enoyl-ACP + H+ + NADH → 6-methyl-heptanoyl-ACP + NAD+  (cytosol)
   Genes: CJE14_RS06965

62. 6-methyl-heptanoyl-ACPmalonyl-[acyl-carrier-protein] C-acyltransferase (decarboxylating), EC 2.3.1.41
   6-methyl-heptanoyl-ACP + H+ + Malonyl-[acyl-carrier protein] → 8-methyl-3-oxo-nonanoyl-ACP + acyl carrier protein + CO2  (cytosol)
   Genes: (CJE14_RS07380 or CJE14_RS05525) and CJE14_RS06555

63. 8-methyl-3-oxo-nonanoyl-ACPNADP+ oxidoreductase, EC 1.1.1.100
   8-methyl-3-oxo-nonanoyl-ACP + H+ + NADPH ⇌ 8-methyl-3-hydroxy-nonanoyl-ACP + NADP+  (cytosol)
   Genes: CJE14_RS00750 or CJE14_RS06525

64. 8-methyl-trans-non-2-enoyl-ACPNAD+ oxidoreductase (A-specific), EC 1.3.1.9
   8-methyl-trans-non-2-enoyl-ACP + H+ + NADH → 8-methyl-nonanoyl-ACP + NAD+  (cytosol)
   Genes: CJE14_RS06965

65. 8-methyl-nonanoyl-ACPmalonyl-[acyl-carrier-protein] C-acyltransferase (decarboxylating), EC 2.3.1.41
   8-methyl-nonanoyl-ACP + H+ + Malonyl-[acyl-carrier protein] → 10-methyl-3-oxo-undecanoyl-ACP + acyl carrier protein + CO2  (cytosol)
   Genes: (CJE14_RS07380 or CJE14_RS05525) and CJE14_RS06555

66. 10-methyl-3-oxo-undecanoyl-ACPNADP+ oxidoreductase, EC 1.1.1.100
   10-methyl-3-oxo-undecanoyl-ACP + H+ + NADPH ⇌ 10-methyl-3-hydroxy-undecanoyl-ACP + NADP+  (cytosol)
   Genes: CJE14_RS00750 or CJE14_RS06525

67. beta-ketoacyl-ACP synthase, EC 2.3.1.41
   Acetyl-ACP + H+ + Malonyl-[acyl-carrier protein] → acyl carrier protein + Acetoacetyl-ACP + CO2  (cytosol)
   Genes: CJE14_RS06555 and (CJE14_RS05525 or CJE14_RS07380)

68. 3-oxoacyl-[acyl-carrier-protein] reductase (n-C4:0), EC 1.1.1.100
   Acetoacetyl-ACP + H+ + NADPH ⇌ (3R)-3-Hydroxyacyl-[acyl-carrier protein] + NADP+  (cytosol)
   Genes: (CJE14_RS06525 or CJE14_RS00750) or WP_002870134.1

69. 3-hydroxyacyl-[acyl-carrier-protein] dehydratase (n-C4:0), EC 4.2.1.59
   (3R)-3-Hydroxyacyl-[acyl-carrier protein] → But-2-enoyl-[acyl-carrier protein] + H2O  (cytosol)

70. enoyl-[acyl-carrier-protein] reductase (NADH) (n-C4:0), EC 1.3.1.9
   But-2-enoyl-[acyl-carrier protein] + H+ + NADH → Butyryl-ACP (n-C4:0ACP) + NAD+  (cytosol)
   Genes: CJE14_RS06965

71. 3-oxoacyl-[acyl-carrier-protein] synthase (n-C6:0), EC 2.3.1.41
   Butyryl-ACP (n-C4:0ACP) + H+ + Malonyl-[acyl-carrier protein] → 3-Oxohexanoyl-[acyl-carrier protein] + acyl carrier protein + CO2  (cytosol)
   Genes: (CJE14_RS07380 or CJE14_RS05525) and CJE14_RS06555

72. 3-oxoacyl-[acyl-carrier-protein] reductase (n-C6:0), EC 1.1.1.100
   3-Oxohexanoyl-[acyl-carrier protein] + H+ + NADPH ⇌ (R)-3-Hydroxyhexanoyl-[acyl-carrier protein] + NADP+  (cytosol)
   Genes: (CJE14_RS06525 or CJE14_RS00750) or WP_002870134.1

73. 3-hydroxyacyl-[acyl-carrier-protein] dehydratase (n-C6:0), EC 4.2.1.59
   (R)-3-Hydroxyhexanoyl-[acyl-carrier protein] → H2O + trans-Hex-2-enoyl-[acyl-carrier protein]  (cytosol)

74. enoyl-[acyl-carrier-protein] reductase (NADH) (n-C6:0), EC 1.3.1.9
   H+ + NADH + trans-Hex-2-enoyl-[acyl-carrier protein] → Hexanoyl-ACP (n-C6:0ACP) + NAD+  (cytosol)
   Genes: CJE14_RS06965

75. 3-oxoacyl-[acyl-carrier-protein] synthase (n-C8:0), EC 2.3.1.41
   H+ + Hexanoyl-ACP (n-C6:0ACP) + Malonyl-[acyl-carrier protein] → 3-Oxooctanoyl-[acyl-carrier protein] + acyl carrier protein + CO2  (cytosol)
   Genes: (CJE14_RS05525 or CJE14_RS07380) and CJE14_RS06555

76. 3-oxoacyl-[acyl-carrier-protein] reductase (n-C8:0), EC 1.1.1.100
   3-Oxooctanoyl-[acyl-carrier protein] + H+ + NADPH ⇌ (R)-3-Hydroxyoctanoyl-[acyl-carrier protein] + NADP+  (cytosol)
   Genes: (CJE14_RS06525 or CJE14_RS00750) or WP_002870134.1

77. 3-hydroxyacyl-[acyl-carrier-protein] dehydratase (n-C8:0), EC 4.2.1.59
   (R)-3-Hydroxyoctanoyl-[acyl-carrier protein] → H2O + trans-Oct-2-enoyl-[acyl-carrier protein]  (cytosol)

78. enoyl-[acyl-carrier-protein] reductase (NADH) (n-C8:0), EC 1.3.1.9
   H+ + NADH + trans-Oct-2-enoyl-[acyl-carrier protein] → NAD+ + Octanoyl-ACP (n-C8:0ACP)  (cytosol)
   Genes: CJE14_RS06965

79. 3-oxoacyl-[acyl-carrier-protein] synthase (n-C10:0), EC 2.3.1.41
   H+ + Malonyl-[acyl-carrier protein] + Octanoyl-ACP (n-C8:0ACP) → 3-Oxodecanoyl-[acyl-carrier protein] + acyl carrier protein + CO2  (cytosol)
   Genes: (CJE14_RS05525 or CJE14_RS07380) and CJE14_RS06555

80. 3-oxoacyl-[acyl-carrier-protein] reductase (n-C10:0), EC 1.1.1.100
   3-Oxodecanoyl-[acyl-carrier protein] + H+ + NADPH ⇌ (R)-3-Hydroxydecanoyl-[acyl-carrier protein] + NADP+  (cytosol)
   Genes: (CJE14_RS00750 or CJE14_RS06525) or WP_002870134.1

81. 3-hydroxyacyl-[acyl-carrier-protein] dehydratase (n-C10:0), EC 4.2.1.59
   (R)-3-Hydroxydecanoyl-[acyl-carrier protein] → H2O + trans-Dec-2-enoyl-[acyl-carrier protein]  (cytosol)

82. enoyl-[acyl-carrier-protein] reductase (NADH) (n-C10:0), EC 1.3.1.9
   H+ + NADH + trans-Dec-2-enoyl-[acyl-carrier protein] → Decanoyl-ACP (n-C10:0ACP) + NAD+  (cytosol)
   Genes: CJE14_RS06965

83. 3-oxoacyl-[acyl-carrier-protein] synthase (n-C12:0), EC 2.3.1.41
   Decanoyl-ACP (n-C10:0ACP) + H+ + Malonyl-[acyl-carrier protein] → 3-Oxododecanoyl-[acyl-carrier protein] + acyl carrier protein + CO2  (cytosol)
   Genes: (CJE14_RS07380 or CJE14_RS05525) and CJE14_RS06555

84. 3-oxoacyl-[acyl-carrier-protein] reductase (n-C12:0), EC 1.1.1.100
   3-Oxododecanoyl-[acyl-carrier protein] + H+ + NADPH ⇌ (R)-3-Hydroxydodecanoyl-[acyl-carrier protein] + NADP+  (cytosol)
   Genes: (CJE14_RS00750 or CJE14_RS06525) or WP_002870134.1

85. 3-hydroxyacyl-[acyl-carrier-protein] dehydratase (n-C12:0), EC 4.2.1.59
   (R)-3-Hydroxydodecanoyl-[acyl-carrier protein] → H2O + trans-Dodec-2-enoyl-[acyl-carrier protein]  (cytosol)

86. enoyl-[acyl-carrier-protein] reductase (NADH) (n-C12:0), EC 1.3.1.9
   H+ + NADH + trans-Dodec-2-enoyl-[acyl-carrier protein] → Dodecanoyl-ACP (n-C12:0ACP) + NAD+  (cytosol)
   Genes: CJE14_RS06965

87. 3-oxoacyl-[acyl-carrier-protein] synthase (n-C14:0), EC 2.3.1.41
   Dodecanoyl-ACP (n-C12:0ACP) + H+ + Malonyl-[acyl-carrier protein] → 3-Oxotetradecanoyl-[acyl-carrier protein] + acyl carrier protein + CO2  (cytosol)
   Genes: (CJE14_RS05525 or CJE14_RS07380) and CJE14_RS06555

88. 3-oxoacyl-[acyl-carrier-protein] reductase (n-C14:0), EC 1.1.1.100
   3-Oxotetradecanoyl-[acyl-carrier protein] + H+ + NADPH ⇌ (R)-3-Hydroxytetradecanoyl-[acyl-carrier protein] + NADP+  (cytosol)
   Genes: (CJE14_RS00750 or CJE14_RS06525) or WP_002870134.1

89. 3-hydroxyacyl-[acyl-carrier-protein] dehydratase (n-C14:0), EC 4.2.1.59
   (R)-3-Hydroxytetradecanoyl-[acyl-carrier protein] → H2O + trans-Tetradec-2-enoyl-[acyl-carrier protein]  (cytosol)

90. enoyl-[acyl-carrier-protein] reductase (NADH) (n-C14:0), EC 1.3.1.9
   H+ + NADH + trans-Tetradec-2-enoyl-[acyl-carrier protein] → Myristoyl-ACP (n-C14:0ACP) + NAD+  (cytosol)
   Genes: CJE14_RS06965

91. 3-oxoacyl-[acyl-carrier-protein] synthase (n-C16:0), EC 2.3.1.41
   H+ + Malonyl-[acyl-carrier protein] + Myristoyl-ACP (n-C14:0ACP) → 3-Oxohexadecanoyl-[acyl-carrier protein] + acyl carrier protein + CO2  (cytosol)
   Genes: (CJE14_RS07380 or CJE14_RS05525) and CJE14_RS06555

92. 3-oxoacyl-[acyl-carrier-protein] reductase (n-C16:0), EC 1.1.1.100
   3-Oxohexadecanoyl-[acyl-carrier protein] + H+ + NADPH ⇌ R-3-hydroxypalmitoyl-[acyl-carrier protein] + NADP+  (cytosol)
   Genes: (CJE14_RS06525 or CJE14_RS00750) or WP_002870134.1

93. 3-hydroxyacyl-[acyl-carrier-protein] dehydratase (n-C16:0), EC 4.2.1.59
   R-3-hydroxypalmitoyl-[acyl-carrier protein] → H2O + trans-Hexadec-2-enoyl-[acyl-carrier protein]  (cytosol)

94. enoyl-[acyl-carrier-protein] reductase (NADH) (n-C16:0), EC 1.3.1.9
   H+ + NADH + trans-Hexadec-2-enoyl-[acyl-carrier protein] → NAD+ + Palmitoyl-ACP (n-C16:0ACP)  (cytosol)
   Genes: CJE14_RS06965

95. 3-oxoacyl-[acyl-carrier-protein] synthase (n-C18:0), EC 2.3.1.41
   H+ + Malonyl-[acyl-carrier protein] + Palmitoyl-ACP (n-C16:0ACP) → 3-Oxooctadecanoyl-[acyl-carrier protein] + acyl carrier protein + CO2  (cytosol)
   Genes: CJE14_RS06555 and (CJE14_RS05525 or CJE14_RS07380)

96. 3-oxoacyl-[acyl-carrier-protein] reductase (n-C18:0), EC 1.1.1.100
   3-Oxooctadecanoyl-[acyl-carrier protein] + H+ + NADPH ⇌ (R)-3-Hydroxyoctadecanoyl-[acyl-carrier protein] + NADP+  (cytosol)
   Genes: CJE14_RS06525 or CJE14_RS00750

97. 3-hydroxyacyl-[acyl-carrier-protein] dehydratase (n-C18:0), EC 4.2.1.59
   (R)-3-Hydroxyoctadecanoyl-[acyl-carrier protein] → H2O + trans-octadec-2-enoyl-[acyl-carrier protein]  (cytosol)

98. enoyl-[acyl-carrier-protein] reductase (NADH) (n-C18:0), EC 1.3.1.9
   H+ + NADH + trans-octadec-2-enoyl-[acyl-carrier protein] → NAD+ + Octadecanoyl-ACP (n-C18:0ACP)  (cytosol)
   Genes: CJE14_RS06965

99. Fatty Acid Synthase Polyunsaturated Fatty Acid Biosynthesis, EC 2.3.1.85
   3-Oxostearoyl-ACP + H+ + NADPH → 3-Hydroxystearoyl-ACP + NADP+  (cytosol)
   Genes: WP_002870134.1

Genes: CJE14_RS00750, CJE14_RS06525, WP_002870134.1, CJE14_RS05525, CJE14_RS07380, CJE14_RS06555, CJE14_RS06965